One subsystem of Path2Models BMID000000142280, a genome-scale metabolic model of Chlamydia trachomatis Ia/SotonIa3: 1 reaction and 2 genes.
The model assigns no subsystems; reactions are grouped by the KEGG pathway of their KEGG reaction, so a group may be only a fragment of its pathway. Arrows are two-way because the pipeline did not curate directions.

reaction | equation | compartment | EC | gene rule | PMID
5,10-Methylenetetrahydrofolate:glycine hydroxymethyltransferase | (6R)-5,10-methylenetetrahydrofolate + H2O + glycine <-> L-serine + (6S)-5,6,7,8-tetrahydrofolate | intracellular | 2.1.2.1 | SOTONIA3_00458 or MetaCyc_GJU4_458_MONOMER | -

Subsystem: Cyanoamino acid metabolism